SRR9222101.asm1 (Gibbons-Lab/2021_microbiome_course_data): Transport, Inner Membrane
Organism: an organism or community that the file does not name
131 reactions and 82 genes.
The model file names no subsystems; reactions are grouped by the subsystem or pathway that their identifiers have in BiGG, VMH, KEGG or MetaCyc, so a group may be only a fragment of its pathway.

1. 1,2 diacylglycerol transport via flipping (periplasm to cytoplasm, n-C14:0)
   1,2-Diacyl-sn-glycerol (ditetradecanoyl, n-C14:0) [periplasm] -> 1,2-Diacyl-sn-glycerol (ditetradecanoyl, n-C14:0) [cytosol]
   MetaNetX MNXR94676

2. 1,2 diacylglycerol transport via flipping (periplasm to cytoplasm, n-C14:1)
   1,2-Diacyl-sn-glycerol (ditetradec-7-enoyl, n-C14:1) [periplasm] -> 1,2-Diacyl-sn-glycerol (ditetradec-7-enoyl, n-C14:1) [cytosol]
   MetaNetX MNXR94677

3. 1,2 diacylglycerol transport via flipping (periplasm to cytoplasm, n-C16:0)
   1,2-Diacyl-sn-glycerol (dihexadecanoyl, n-C16:0) [periplasm] -> 1,2-Diacyl-sn-glycerol (dihexadecanoyl, n-C16:0) [cytosol]
   MetaNetX MNXR94678

4. 1,2 diacylglycerol transport via flipping (periplasm to cytoplasm, n-C18:0)
   1,2-Diacyl-sn-glycerol (dioctadecanoyl, n-C18:0) [periplasm] -> 1,2-Diacyl-sn-glycerol (dioctadecanoyl, n-C18:0) [cytosol]
   MetaNetX MNXR94680

5. 1,2 diacylglycerol transport via flipping (periplasm to cytoplasm, n-C18:1)
   1,2-Diacyl-sn-glycerol (dioctadec-11-enoyl, n-C18:1) [periplasm] -> 1,2-Diacyl-sn-glycerol (dioctadec-11-enoyl, n-C18:1) [cytosol]
   MetaNetX MNXR94681

6. 2-Acyl-sn-glycero-3-phosphoethanolamine (n-C12:0) transporter via facilitated diffusion (periplasm)
   2-Acyl-sn-glycero-3-phosphoethanolamine (n-C12:0) [periplasm] -> 2-Acyl-sn-glycero-3-phosphoethanolamine (n-C12:0) [cytosol]
   MetaNetX MNXR94750

7. 2-Acyl-sn-glycero-3-phosphoethanolamine (n-C14:0) transporter via facilitated diffusion (periplasm)
   2-Acyl-sn-glycero-3-phosphoethanolamine (n-C14:0) [periplasm] -> 2-Acyl-sn-glycero-3-phosphoethanolamine (n-C14:0) [cytosol]
   MetaNetX MNXR94751

8. 2-Acyl-sn-glycero-3-phosphoethanolamine (n-C14:1) transporter via facilitated diffusion (periplasm)
   2-Acyl-sn-glycero-3-phosphoethanolamine (n-C14:1) [periplasm] -> 2-Acyl-sn-glycero-3-phosphoethanolamine (n-C14:1) [cytosol]
   MetaNetX MNXR94752

9. 2-Acyl-sn-glycero-3-phosphoethanolamine (n-C16:0) transporter via facilitated diffusion (periplasm)
   2-Acyl-sn-glycero-3-phosphoethanolamine (n-C16:0) [periplasm] -> 2-Acyl-sn-glycero-3-phosphoethanolamine (n-C16:0) [cytosol]
   MetaNetX MNXR94753

10. 2-Acyl-sn-glycero-3-phosphoethanolamine (n-C16:1) transporter via facilitated diffusion (periplasm)
   2-Acyl-sn-glycero-3-phosphoethanolamine (n-C16:1) [periplasm] -> 2-Acyl-sn-glycero-3-phosphoethanolamine (n-C16:1) [cytosol]
   MetaNetX MNXR94754

11. 2-Acyl-sn-glycero-3-phosphoethanolamine (n-C18:0) transporter via facilitated diffusion (periplasm)
   2-Acyl-sn-glycero-3-phosphoethanolamine (n-C18:0) [periplasm] -> 2-Acyl-sn-glycero-3-phosphoethanolamine (n-C18:0) [cytosol]
   MetaNetX MNXR94755

12. 2-Acyl-sn-glycero-3-phosphoethanolamine (n-C18:1) transporter via facilitated diffusion (periplasm)
   2-Acyl-sn-glycero-3-phosphoethanolamine (n-C18:1) [periplasm] -> 2-Acyl-sn-glycero-3-phosphoethanolamine (n-C18:1) [cytosol]
   MetaNetX MNXR94756

13. N-Acetyl-D-glucosamine transport via PEP:Pyr PTS  (periplasm)
   N-Acetyl-D-glucosamine [periplasm] + Phosphoenolpyruvate [cytosol] -> N-Acetyl-D-glucosamine 6-phosphate [cytosol] + Pyruvate [cytosol]
   Genes: k141_38_27 or k141_6_24 or (k141_41_25 and k141_6_24) or (k141_38_27 and k141_41_25 and k141_6_24) or (k141_41_25 and k141_6_24 and k141_76_69)
   MetaNetX MNXR95253

14. N-acetylmuramate transport via PEP:Pyr PTS (periplasm)
   N-Acetylmuramate [periplasm] + Phosphoenolpyruvate [cytosol] -> N-acetylmuramate 6-phosphate [cytosol] + Pyruvate [cytosol]
   Genes: (k141_38_27 and k141_41_25) or (k141_21_42 and k141_38_27 and k141_41_25) or (k141_21_42 and k141_41_25 and k141_76_69)
   MetaNetX MNXR95278

15. Adenine transport via proton symport (reversible) (periplasm)
   Adenine [periplasm] + H+ [periplasm] -> Adenine [cytosol] + H+ [cytosol]
   Genes: k141_52_104 or k141_81_154
   Rhea 28719, 28720; MetaNetX MNXR95446

16. AEP transport via ABC system periplasm
   2-Aminoethylphosphonate [periplasm] + ATP [cytosol] + H2O [cytosol] -> 2-Aminoethylphosphonate [cytosol] + ADP [cytosol] + H+ [cytosol] + Phosphate [cytosol]
   Genes: k141_77_211 or (k141_21_90 and k141_21_91)
   Rhea 32775, 32776; MetaNetX MNXR95498

17. D-alanyl-D-alanine (DalaDala) transport via ABC system (periplasm)
   D-Alanyl-D-alanine [periplasm] + ATP [cytosol] + H2O [cytosol] -> ADP [cytosol] + D-Alanyl-D-alanine [cytosol] + H+ [cytosol] + Phosphate [cytosol]
   Genes: k141_41_29 or (k141_41_29 and k141_41_31) or (k141_41_28 and k141_41_29 and k141_41_31) or (k141_41_28 and k141_41_29 and k141_41_30 and k141_41_31)
   MetaNetX MNXR95677

18. L-alanine transport via ABC system (periplasm)
   L-Alanine [periplasm] + ATP [cytosol] + H2O [cytosol] -> ADP [cytosol] + L-Alanine [cytosol] + H+ [cytosol] + Phosphate [cytosol]
   Genes: (k141_37_14 and k141_37_15 and k141_37_16 and k141_37_17) or (k141_37_14 and k141_37_15 and k141_37_16 and k141_37_17 and k141_37_18)
   MetaNetX MNXR95703

19. L-alanine transport in via sodium symport (periplasm)
   L-Alanine [periplasm] + Sodium [periplasm] -> L-Alanine [cytosol] + Sodium [cytosol]
   Genes: k141_62_24
   Rhea 29283, 29284; MetaNetX MNXR95692

20. Arbutin transport via PEP:Pyr PTS (periplasm)
   Arbutin [periplasm] + Phosphoenolpyruvate [cytosol] -> Arbutin 6-phosphate [cytosol] + Pyruvate [cytosol]
   Genes: (k141_38_24 and k141_41_25) or (k141_41_25 and k141_70_15) or (k141_41_25 and k141_70_16)
   Rhea 34943, 34944; MetaNetX MNXR95932

21. L-arginine transport via ABC system (periplasm), EC 3.6.3.21
   L-Arginine [periplasm] + ATP [cytosol] + H2O [cytosol] -> ADP [cytosol] + L-Arginine [cytosol] + H+ [cytosol] + Phosphate [cytosol]
   Genes: k141_32_101 or k141_40_14 or k141_77_175 or k141_82_43 or (k141_5_133 and k141_77_176) or (k141_77_175 and k141_77_176)
   Rhea 29879, 29880; MetaNetX MNXR95952

22. L-aspartate transport via ABC system (periplasm), EC 3.6.3.21
   L-Aspartate [periplasm] + ATP [cytosol] + H2O [cytosol] -> ADP [cytosol] + L-Aspartate [cytosol] + H+ [cytosol] + Phosphate [cytosol]
   Genes: k141_32_102 or k141_71_73 or k141_77_175 or (k141_32_102 and k141_77_175) or (k141_77_176 and k141_81_33)
   Rhea 29039, 29040; MetaNetX MNXR96103

23. Calcium transport via ABC system (periplasm), EC 3.6.3.8
   ATP [cytosol] + Calcium [periplasm] + H2O [cytosol] -> ADP [cytosol] + Calcium [cytosol] + H+ [cytosol] + Phosphate [cytosol]
   Genes: k141_21_66
   Rhea 18105, 18106; MetaNetX MNXR96434

24. Cellobiose transport via PEPPyr PTS
   Cellobiose [extracellular space] + Phosphoenolpyruvate [cytosol] -> 6-Phospho-beta-D-glucosyl-(1,4)-D-glucose [cytosol] + Pyruvate [cytosol]
   Genes: (k141_38_24 and k141_41_25) or (k141_41_25 and k141_5_143) or (k141_41_25 and k141_70_44) or (k141_41_25 and k141_5_37 and k141_70_44) or (k141_41_25 and k141_5_143 and k141_5_144 and k141_81_76) or (k141_41_25 and k141_5_143 and k141_5_37 and k141_70_44) or (k141_41_25 and k141_5_145 and k141_5_37 and k141_70_44) or (k141_41_25 and k141_5_143 and k141_5_144 and k141_5_145 and k141_70_44)
   MetaNetX MNXR96586

25. L-Cysteinylglycine (Cys-Gly) transport via ABC system (periplasm)
   ATP [cytosol] + Cys Gly [periplasm] + H2O [cytosol] -> ADP [cytosol] + Cys Gly [cytosol] + H+ [cytosol] + Phosphate [cytosol]
   Genes: (k141_41_28 and k141_41_29 and k141_41_31) or (k141_41_28 and k141_41_29 and k141_41_30 and k141_41_31)
   MetaNetX MNXR96656

26. Choline transport via ABC system (periplasm)
   ATP [cytosol] + Choline [periplasm] + H2O [cytosol] -> ADP [cytosol] + Choline [cytosol] + H+ [cytosol] + Phosphate [cytosol]
   Genes: k141_62_31 or (k141_62_30 and k141_62_31)
   Rhea 38715, 38716; MetaNetX MNXR96691

27. Chitobiose transport via PEP:Pyr PTS (periplasm)
   N,N'-diacetylchitobiose [periplasm] + Phosphoenolpyruvate [cytosol] -> Diacetylchitobiose-6-phosphate [cytosol] + Pyruvate [cytosol]
   Genes: k141_41_25 or (k141_41_25 and k141_5_143 and k141_5_144 and k141_81_76)
   MetaNetX MNXR138170

28. CO2 transporter via diffusion (periplasm)
   CO2 [periplasm] <-> CO2 [cytosol]
   Genes: none (spontaneous)
   MetaNetX MNXR96810

29. Copper transport via ABC system (periplasm), EC 3.6.3.4
   ATP [cytosol] + Copper [periplasm] + H2O [cytosol] -> ADP [cytosol] + Copper [cytosol] + H+ [cytosol] + Phosphate [cytosol]
   Genes: k141_18_34 or k141_32_56
   Rhea 10376, 10377; MetaNetX MNXR96952

30. Co transport via diffusion (periplasm to cytosol)
   Carbon monoxide [periplasm] <-> Carbon monoxide [cytosol]
   Genes: none (spontaneous)
   MetaNetX MNXR96863

31. D-alanine transport via ABC peptide transporter
   D-Alanine [periplasm] + ATP [cytosol] + H2O [cytosol] -> ADP [cytosol] + D-Alanine [cytosol] + H+ [cytosol] + Phosphate [cytosol]
   Genes: k141_37_14 and k141_37_15 and k141_37_16 and k141_37_17

32. Fatty-acid--CoA ligase (pentanoate / valerate transport via vectoral Co-A coupling)
   ATP [cytosol] + CoA [cytosol] + H+ [periplasm] + Pentanoate [periplasm] -> AMP [cytosol] + H+ [cytosol] + Diphosphate [cytosol] + Pentanoyl-CoA [cytosol]
   Genes: k141_41_21
   MetaNetX MNXR99203

33. Iron (II) transport via ABC system (GTP) (periplasm)
   Fe2+ [periplasm] + GTP [cytosol] + H2O [cytosol] -> Fe2+ [cytosol] + GDP [cytosol] + H+ [cytosol] + Phosphate [cytosol]
   Genes: k141_45_69 or k141_77_402
   MetaNetX MNXR99502

34. Iron (III) transport via ABC system (GTP) (periplasm)
   Iron (Fe3+) [periplasm] + GTP [cytosol] + H2O [cytosol] -> Iron (Fe3+) [cytosol] + GDP [cytosol] + H+ [cytosol] + Phosphate [cytosol]
   Genes: k141_45_69
   MetaNetX MNXR99513

35. Enterochelin transport2 via ABC system periplasm
   ATP [cytosol] + Enterochelin [cytosol] + H2O [cytosol] -> ADP [cytosol] + Enterochelin [periplasm] + H+ [cytosol] + Phosphate [cytosol]
   Genes: k141_22_31 or k141_33_72
   MetaNetX MNXR99542

36. FMN transporter, periplasm
   FMN C17H19N4O9P [cytosol] -> FMN C17H19N4O9P [periplasm]

37. Fructose transport via PEP:Pyr PTS (f6p generating) (periplasm)
   D-Fructose [periplasm] + Phosphoenolpyruvate [cytosol] -> D-Fructose 6-phosphate [cytosol] + Pyruvate [cytosol]
   Genes: (k141_47_11 and k141_5_86 and k141_81_26) or (k141_41_25 and k141_47_11 and k141_5_86 and k141_81_26)
   MetaNetX MNXR99662

38. D-fructose transport via PEP:Pyr PTS (periplasm)
   D-Fructose [periplasm] + Phosphoenolpyruvate [cytosol] -> D-Fructose 1-phosphate [cytosol] + Pyruvate [cytosol]
   Genes: (k141_41_25 and k141_52_22) or (k141_52_22 and k141_70_44)
   MetaNetX MNXR99661

39. D-galactose transport via ABC system (periplasm), EC 3.6.3.17
   ATP [cytosol] + D-Galactose [periplasm] + H2O [cytosol] -> ADP [cytosol] + D-Galactose [cytosol] + H+ [cytosol] + Phosphate [cytosol]
   Genes: k141_22_37 or k141_47_23 or k141_77_250
   MetaNetX MNXR100023

40. D-glucose transport via ABC system (periplasm), EC 3.6.3.17
   ATP [cytosol] + D-Glucose [periplasm] + H2O [cytosol] -> ADP [cytosol] + D-Glucose [cytosol] + H+ [cytosol] + Phosphate [cytosol]
   Genes: k141_18_51 or k141_47_23 or k141_77_250
   MetaNetX MNXR100236

41. D-glucose transport via PEP:Pyr PTS (periplasm)
   D-Glucose [periplasm] + Phosphoenolpyruvate [cytosol] -> D-Glucose 6-phosphate [cytosol] + Pyruvate [cytosol]
   Genes: k141_38_27 or (k141_38_27 and k141_41_25) or (k141_41_25 and k141_76_69) or (k141_38_27 and k141_41_25 and k141_6_24) or (k141_38_27 and k141_41_25 and k141_81_84) or (k141_41_25 and k141_6_24 and k141_76_69) or (k141_41_25 and k141_76_69 and k141_81_84) or (k141_47_11 and k141_5_86 and k141_81_26) or (k141_41_25 and k141_47_11 and k141_5_86 and k141_81_26)
   MetaNetX MNXR100237

42. L-glutamine transport via ABC system (periplasm), EC 3.6.3.21
   ATP [cytosol] + L-Glutamine [periplasm] + H2O [cytosol] -> ADP [cytosol] + L-Glutamine [cytosol] + H+ [cytosol] + Phosphate [cytosol]
   Genes: (k141_32_102 and k141_77_175) or (k141_77_175 and k141_77_176)
   Rhea 29895, 29896; MetaNetX MNXR100258

43. 4-aminobutyrate/glutamate antiport (periplasm)
   4-Aminobutanoate [cytosol] + L-Glutamate [periplasm] <-> 4-Aminobutanoate [periplasm] + L-Glutamate [cytosol]
   Rhea 28919, 28920; MetaNetX MNXR100276

44. L-glutamate transport via ABC system (periplasm), EC 3.6.3.21
   ATP [cytosol] + L-Glutamate [periplasm] + H2O [cytosol] -> ADP [cytosol] + L-Glutamate [cytosol] + H+ [cytosol] + Phosphate [cytosol]
   Genes: k141_32_102 or k141_71_73 or k141_77_175 or (k141_32_102 and k141_77_175) or (k141_77_176 and k141_81_33)
   Rhea 29035, 29036; MetaNetX MNXR100299

45. Sn-Glycerol 3-phosphate transport via ABC system (periplasm), EC 3.6.3.20
   ATP [cytosol] + Glycerol 3-phosphate [periplasm] + H2O [cytosol] -> ADP [cytosol] + Glycerol 3-phosphate [cytosol] + H+ [cytosol] + Phosphate [cytosol]
   Genes: k141_18_51 and k141_18_55
   Rhea 21668, 21669; MetaNetX MNXR100320

46. Glycerol transport via channel (periplasm)
   Glycerol [cytosol] <-> Glycerol [periplasm]
   Genes: none (spontaneous)
   Rhea 29675, 29676; MetaNetX MNXR100343

47. Guanine transport in via proton symport (periplasm)
   Guanine [periplasm] + H+ [periplasm] -> Guanine [cytosol] + H+ [cytosol]
   Genes: k141_52_104 or k141_81_154
   MetaNetX MNXR100466

48. Guanine transport via diffusion (periplasm)
   Guanine [periplasm] <-> Guanine [cytosol]
   Genes: k141_81_154
   MetaNetX MNXR100465

49. H2O transport via diffusion (periplasm)
   H2O [periplasm] <-> H2O [cytosol]
   Genes: none (spontaneous)
   Rhea 29667, 29668; MetaNetX MNXR98641

50. Mercury  Hg2  transport via diffusion  periplasm to cytoplasm
   Mercury charged 2 [periplasm] -> Mercury charged 2 [cytosol]

51. Hypoxanthine transport in via proton symport (periplasm)
   H+ [periplasm] + Hypoxanthine [periplasm] -> H+ [cytosol] + Hypoxanthine [cytosol]
   Genes: k141_81_154
   MetaNetX MNXR100748

52. Hypoxanthine transport (periplasm)
   Hypoxanthine [periplasm] <-> Hypoxanthine [cytosol]
   Genes: k141_81_154
   MetaNetX MNXR100749

53. Lactose transport via proton aniport (periplasm)
   H+ [periplasm] + Lactose [cytosol] -> H+ [cytosol] + Lactose [periplasm]
   Rhea 28863, 28864; MetaNetX MNXR101026

54. L-leucine transport via ABC system (periplasm)
   ATP [cytosol] + H2O [cytosol] + L-Leucine [periplasm] -> ADP [cytosol] + H+ [cytosol] + L-Leucine [cytosol] + Phosphate [cytosol]
   Genes: k141_77_175 or (k141_37_14 and k141_37_15 and k141_37_16 and k141_37_17) or (k141_37_14 and k141_37_15 and k141_37_16 and k141_37_17 and k141_37_18)
   Rhea 29807, 29808; MetaNetX MNXR101054

55. L-leucine reversible transport via proton symport (periplasm)
   H+ [periplasm] + L-Leucine [periplasm] -> H+ [cytosol] + L-Leucine [cytosol]
   Genes: k141_49_48
   MetaNetX MNXR101055

56. L-lysine transport via ABC system (periplasm), EC 3.6.3.21
   ATP [cytosol] + H2O [cytosol] + L-Lysine [periplasm] -> ADP [cytosol] + H+ [cytosol] + L-Lysine [cytosol] + Phosphate [cytosol]
   Genes: k141_32_101 or (k141_5_133 and k141_77_176) or (k141_77_175 and k141_77_176)
   Rhea 29887, 29888; MetaNetX MNXR101265

57. Maltohexaose transport via ABC system (periplasm)
   ATP [cytosol] + H2O [cytosol] + Maltohexaose [periplasm] -> ADP [cytosol] + H+ [cytosol] + Maltohexaose [cytosol] + Phosphate [cytosol]
   Genes: k141_18_51 or (k141_18_51 and k141_18_55)
   MetaNetX MNXR101353

58. Maltose transport via ABC system (periplasm), EC 3.6.3.19
   ATP [cytosol] + H2O [cytosol] + Maltose [periplasm] -> ADP [cytosol] + H+ [cytosol] + Maltose [cytosol] + Phosphate [cytosol]
   Genes: k141_18_51 or (k141_18_51 and k141_18_55)
   Rhea 22132, 22133; MetaNetX MNXR101362

59. Maltose transport via PEP:Pyr PTS (periplasm)
   Maltose [periplasm] + Phosphoenolpyruvate [cytosol] -> Maltose 6'-phosphate [cytosol] + Pyruvate [cytosol]
   Genes: k141_38_27 or (k141_38_27 and k141_41_25) or (k141_41_25 and k141_76_69) or (k141_38_27 and k141_41_25 and k141_81_84) or (k141_41_25 and k141_76_69 and k141_81_84)
   MetaNetX MNXR101363

60. D-methionine transport via ABC system (periplasm)
   ATP [cytosol] + H2O [cytosol] + D-Methionine [periplasm] -> ADP [cytosol] + H+ [cytosol] + D-Methionine [cytosol] + Phosphate [cytosol]
   Genes: (k141_77_392 and k141_77_393) or (k141_77_391 and k141_77_392 and k141_77_393)
   Rhea 29767, 29768; MetaNetX MNXR101472

61. L-methionine transport via ABC system (periplasm)
   ATP [cytosol] + H2O [cytosol] + L-Methionine [periplasm] -> ADP [cytosol] + H+ [cytosol] + L-Methionine [cytosol] + Phosphate [cytosol]
   Genes: k141_77_175 or (k141_77_392 and k141_77_393) or (k141_77_391 and k141_77_392 and k141_77_393)
   Rhea 29779, 29780; MetaNetX MNXR101489

62. Magnesium transport in via proton symport (periplasm)
   H+ [periplasm] + Magnesium [periplasm] -> H+ [cytosol] + Magnesium [cytosol]
   Genes: k141_52_49
   MetaNetX MNXR101553

63. Ornithine transport via ABC system (periplasm), EC 3.6.3.21
   ATP [cytosol] + H2O [cytosol] + Ornithine [periplasm] -> ADP [cytosol] + H+ [cytosol] + Ornithine [cytosol] + Phosphate [cytosol]
   Genes: k141_32_101 or (k141_5_133 and k141_77_176) or (k141_77_175 and k141_77_176)
   Rhea 29883, 29884; MetaNetX MNXR102222

64. Phosphatidate transport via ABC system (n-C12:0, periplasm)
   ATP [cytosol] + H2O [cytosol] + 1,2-didodecanoyl-sn-glycerol 3-phosphate [cytosol] -> ADP [cytosol] + H+ [cytosol] + 1,2-didodecanoyl-sn-glycerol 3-phosphate [periplasm] + Phosphate [cytosol]
   Genes: k141_25_9 or k141_32_36 or k141_33_72
   MetaNetX MNXR102304

65. Phosphatidate transport via ABC system (n-C14:0, periplasm)
   ATP [cytosol] + H2O [cytosol] + 1,2-ditetradecanoyl-sn-glycerol 3-phosphate [cytosol] -> ADP [cytosol] + H+ [cytosol] + 1,2-ditetradecanoyl-sn-glycerol 3-phosphate [periplasm] + Phosphate [cytosol]
   Genes: k141_25_9 or k141_32_36
   MetaNetX MNXR102305

66. Phosphatidate transport via ABC system (n-C14:1, periplasm)
   ATP [cytosol] + H2O [cytosol] + 1,2-ditetradec-7-enoyl-sn-glycerol 3-phosphate [cytosol] -> ADP [cytosol] + H+ [cytosol] + 1,2-ditetradec-7-enoyl-sn-glycerol 3-phosphate [periplasm] + Phosphate [cytosol]
   Genes: k141_25_9 or k141_32_36
   MetaNetX MNXR102306

67. Phosphatidate transport via ABC system (n-C16:0, periplasm)
   ATP [cytosol] + H2O [cytosol] + 1,2-dihexadecanoyl-sn-glycerol 3-phosphate [cytosol] -> ADP [cytosol] + H+ [cytosol] + 1,2-dihexadecanoyl-sn-glycerol 3-phosphate [periplasm] + Phosphate [cytosol]
   Genes: k141_25_9 or k141_32_36 or k141_33_72
   MetaNetX MNXR102307

68. Phosphatidate transport via ABC system (n-C16:1, periplasm)
   ATP [cytosol] + H2O [cytosol] + 1,2-dihexadec-9-enoyl-sn-glycerol 3-phosphate [cytosol] -> ADP [cytosol] + H+ [cytosol] + 1,2-dihexadec-9-enoyl-sn-glycerol 3-phosphate [periplasm] + Phosphate [cytosol]
   Genes: k141_25_9 or k141_32_36 or k141_33_72
   MetaNetX MNXR102308

69. Phosphatidate transport via ABC system (n-C18:0, periplasm)
   ATP [cytosol] + H2O [cytosol] + 1,2-dioctadecanoyl-sn-glycerol 3-phosphate [cytosol] -> ADP [cytosol] + H+ [cytosol] + 1,2-dioctadecanoyl-sn-glycerol 3-phosphate [periplasm] + Phosphate [cytosol]
   Genes: k141_25_9 or k141_32_36 or k141_33_72
   MetaNetX MNXR102309

70. Phosphatidate transport via ABC system (n-C18:1, periplasm)
   ATP [cytosol] + H2O [cytosol] + 1,2-dioctadec-11-enoyl-sn-glycerol 3-phosphate [cytosol] -> ADP [cytosol] + H+ [cytosol] + 1,2-dioctadec-11-enoyl-sn-glycerol 3-phosphate [periplasm] + Phosphate [cytosol]
   Genes: k141_25_9 or k141_32_36 or k141_33_72
   MetaNetX MNXR102310

71. Phosphatidylethanolamine transport via ABC system (n-C12:0, periplasm)
   ATP [cytosol] + H2O [cytosol] + Phosphatidylethanolamine (didodecanoyl, n-C12:0) [cytosol] -> ADP [cytosol] + H+ [cytosol] + Phosphatidylethanolamine (didodecanoyl, n-C12:0) [periplasm] + Phosphate [cytosol]
   Genes: k141_25_9 or k141_32_36 or k141_33_72
   MetaNetX MNXR102441

72. Phosphatidylethanolamine transport via ABC system (n-C14:0, periplasm)
   ATP [cytosol] + H2O [cytosol] + Phosphatidylethanolamine (ditetradecanoyl, n-C14:0) [cytosol] -> ADP [cytosol] + H+ [cytosol] + Phosphatidylethanolamine (ditetradecanoyl, n-C14:0) [periplasm] + Phosphate [cytosol]
   Genes: k141_25_9 or k141_32_36 or k141_33_72
   MetaNetX MNXR102442

73. Phosphatidylethanolamine transport via ABC system (n-C14:1, periplasm)
   ATP [cytosol] + H2O [cytosol] + Phosphatidylethanolamine (ditetradec-7-enoyl, n-C14:1) [cytosol] -> ADP [cytosol] + H+ [cytosol] + Phosphatidylethanolamine (ditetradec-7-enoyl, n-C14:1) [periplasm] + Phosphate [cytosol]
   Genes: k141_25_9 or k141_32_36 or k141_33_72
   MetaNetX MNXR102443

74. Phosphatidylethanolamine transport via ABC system (n-C16:0, periplasm)
   ATP [cytosol] + H2O [cytosol] + Phosphatidylethanolamine (dihexadecanoyl, n-C16:0) [cytosol] -> ADP [cytosol] + H+ [cytosol] + Phosphatidylethanolamine (dihexadecanoyl, n-C16:0) [periplasm] + Phosphate [cytosol]
   Genes: k141_25_9 or k141_32_36 or k141_33_72
   MetaNetX MNXR102444

75. Phosphatidylethanolamine transport via ABC system (n-C16:1, periplasm)
   ATP [cytosol] + H2O [cytosol] + Phosphatidylethanolamine (dihexadec-9enoyl, n-C16:1) [cytosol] -> ADP [cytosol] + H+ [cytosol] + Phosphatidylethanolamine (dihexadec-9enoyl, n-C16:1) [periplasm] + Phosphate [cytosol]
   Genes: k141_25_9 or k141_32_36 or k141_33_72
   MetaNetX MNXR102445

76. Phosphatidylethanolamine transport via ABC system (n-C18:0, periplasm)
   ATP [cytosol] + H2O [cytosol] + Phosphatidylethanolamine (dioctadecanoyl, n-C18:0) [cytosol] -> ADP [cytosol] + H+ [cytosol] + Phosphatidylethanolamine (dioctadecanoyl, n-C18:0) [periplasm] + Phosphate [cytosol]
   Genes: k141_25_9 or k141_32_36 or k141_33_72
   MetaNetX MNXR102450

77. Phosphatidylethanolamine transport via ABC system (n-C18:1, periplasm)
   ATP [cytosol] + H2O [cytosol] + Phosphatidylethanolamine (dioctadec-11-enoyl, n-C18:1) [cytosol] -> ADP [cytosol] + H+ [cytosol] + Phosphatidylethanolamine (dioctadec-11-enoyl, n-C18:1) [periplasm] + Phosphate [cytosol]
   Genes: k141_25_9 or k141_32_36 or k141_33_72
   MetaNetX MNXR102459

78. Phosphatidylglycerol transport via ABC system (n-C12:0, periplasm)
   ATP [cytosol] + H2O [cytosol] + Phosphatidylglycerol (didodecanoyl, n-C12:0) [cytosol] -> ADP [cytosol] + H+ [cytosol] + Phosphatidylglycerol (didodecanoyl, n-C12:0) [periplasm] + Phosphate [cytosol]
   Genes: k141_25_9 or k141_32_36 or k141_33_72
   MetaNetX MNXR102516

79. Phosphatidylglycerol transport via ABC system (n-C14:0, periplasm)
   ATP [cytosol] + H2O [cytosol] + Phosphatidylglycerol (ditetradecanoyl, n-C14:0) [cytosol] -> ADP [cytosol] + H+ [cytosol] + Phosphatidylglycerol (ditetradecanoyl, n-C14:0) [periplasm] + Phosphate [cytosol]
   Genes: k141_25_9 or k141_32_36 or k141_33_72
   MetaNetX MNXR102517

80. Phosphatidylglycerol transport via ABC system (n-C14:1, periplasm)
   ATP [cytosol] + H2O [cytosol] + Phosphatidylglycerol (ditetradec-7-enoyl, n-C14:1) [cytosol] -> ADP [cytosol] + H+ [cytosol] + Phosphatidylglycerol (ditetradec-7-enoyl, n-C14:1) [periplasm] + Phosphate [cytosol]
   Genes: k141_25_9 or k141_32_36 or k141_33_72
   MetaNetX MNXR102518

81. Phosphatidylglycerol transport via ABC system (n-C16:0, periplasm)
   ATP [cytosol] + H2O [cytosol] + Phosphatidylglycerol (dihexadecanoyl, n-C16:0) [cytosol] -> ADP [cytosol] + H+ [cytosol] + Phosphatidylglycerol (dihexadecanoyl, n-C16:0) [periplasm] + Phosphate [cytosol]
   Genes: k141_25_9 or k141_32_36 or k141_33_72
   MetaNetX MNXR102519

82. Phosphatidylglycerol transport via ABC system (n-C16:1, periplasm)
   ATP [cytosol] + H2O [cytosol] + Phosphatidylglycerol (dihexadec-9-enoyl, n-C16:1) [cytosol] -> ADP [cytosol] + H+ [cytosol] + Phosphatidylglycerol (dihexadec-9-enoyl, n-C16:1) [periplasm] + Phosphate [cytosol]
   Genes: k141_25_9 or k141_32_36 or k141_33_72
   MetaNetX MNXR102520

83. Phosphatidylglycerol transport via ABC system (n-C18:0, periplasm)
   ATP [cytosol] + H2O [cytosol] + Phosphatidylglycerol (dioctadecanoyl, n-C18:0) [cytosol] -> ADP [cytosol] + H+ [cytosol] + Phosphatidylglycerol (dioctadecanoyl, n-C18:0) [periplasm] + Phosphate [cytosol]
   Genes: k141_25_9 or k141_32_36 or k141_33_72
   MetaNetX MNXR102521

84. Phosphatidylglycerol transport via ABC system (n-C18:1, periplasm)
   ATP [cytosol] + H2O [cytosol] + Phosphatidylglycerol (dioctadec-11-enoyl, n-C18:1) [cytosol] -> ADP [cytosol] + H+ [cytosol] + Phosphatidylglycerol (dioctadec-11-enoyl, n-C18:1) [periplasm] + Phosphate [cytosol]
   Genes: k141_25_9 or k141_32_36 or k141_33_72
   MetaNetX MNXR102524

85. Phosphatidylglycerophosphate transport via ABC system (n-C12:0, periplasm)
   ATP [cytosol] + H2O [cytosol] + Phosphatidylglycerophosphate (didodecanoyl, n-C12:0) [cytosol] -> ADP [cytosol] + H+ [cytosol] + Phosphatidylglycerophosphate (didodecanoyl, n-C12:0) [periplasm] + Phosphate [cytosol]
   Genes: k141_25_9 or k141_32_36 or k141_33_72
   MetaNetX MNXR102550

86. Phosphatidylglycerophosphate transport via ABC system (n-C14:0, periplasm)
   ATP [cytosol] + H2O [cytosol] + Phosphatidylglycerophosphate (ditetradecanoyl, n-C14:0) [cytosol] -> ADP [cytosol] + H+ [cytosol] + Phosphatidylglycerophosphate (ditetradecanoyl, n-C14:0) [periplasm] + Phosphate [cytosol]
   Genes: k141_25_9 or k141_32_36 or k141_33_72
   MetaNetX MNXR102551

87. Phosphatidylglycerophosphate transport via ABC system (n-C14:1, periplasm)
   ATP [cytosol] + H2O [cytosol] + Phosphatidylglycerophosphate (ditetradec-7-enoyl, n-C14:1) [cytosol] -> ADP [cytosol] + H+ [cytosol] + Phosphatidylglycerophosphate (ditetradec-7-enoyl, n-C14:1) [periplasm] + Phosphate [cytosol]
   Genes: k141_25_9 or k141_32_36 or k141_33_72
   MetaNetX MNXR102552

88. Phosphatidylglycerophosphate transport via ABC system (n-C16:0, periplasm)
   ATP [cytosol] + H2O [cytosol] + Phosphatidylglycerophosphate (dihexadecanoyl, n-C16:0) [cytosol] -> ADP [cytosol] + H+ [cytosol] + Phosphatidylglycerophosphate (dihexadecanoyl, n-C16:0) [periplasm] + Phosphate [cytosol]
   Genes: k141_25_9 or k141_32_36 or k141_33_72
   MetaNetX MNXR102553

89. Phosphatidylglycerophosphate transport via ABC system (n-C16:1, periplasm)
   ATP [cytosol] + H2O [cytosol] + Phosphatidylglycerophosphate (dihexadec-9-enoyl, n-C16:1) [cytosol] -> ADP [cytosol] + H+ [cytosol] + Phosphatidylglycerophosphate (dihexadec-9-enoyl, n-C16:1) [periplasm] + Phosphate [cytosol]
   Genes: k141_25_9 or k141_32_36 or k141_33_72
   MetaNetX MNXR102554

90. Phosphatidylglycerophosphate transport via ABC system (n-C18:0, periplasm)
   ATP [cytosol] + H2O [cytosol] + Phosphatidylglycerophosphate (dioctadecanoyl, n-C18:0) [cytosol] -> ADP [cytosol] + H+ [cytosol] + Phosphatidylglycerophosphate (dioctadecanoyl, n-C18:0) [periplasm] + Phosphate [cytosol]
   Genes: k141_25_9 or k141_32_36 or k141_33_72
   MetaNetX MNXR102555

91. Phosphatidylglycerophosphate transport via ABC system (n-C18:1, periplasm)
   ATP [cytosol] + H2O [cytosol] + Phosphatidylglycerophosphate (dioctadec-11-enoyl, n-C18:1) [cytosol] -> ADP [cytosol] + H+ [cytosol] + Phosphatidylglycerophosphate (dioctadec-11-enoyl, n-C18:1) [periplasm] + Phosphate [cytosol]
   Genes: k141_25_9 or k141_32_36 or k141_33_72
   MetaNetX MNXR102558

92. Phosphate transport in via three Na+ symporter (periplasm)
   3 Sodium [periplasm] + Phosphate [periplasm] -> 3 Sodium [cytosol] + Phosphate [cytosol]
   Genes: k141_21_111
   MetaNetX MNXR102874

93. Inorganic diphosphatase (one proton translocation) (periplasm), EC 3.6.1.1
   H2O [cytosol] + Diphosphate [cytosol] -> H+ [periplasm] + 2 Phosphate [cytosol]
   Genes: k141_77_69
   Rhea 24576, 24577; KEGG R00004; MetaNetX MNXR100808

94. L-Prolinylglycine (Pro-Gly) transport via ABC system (periplasm)
   ATP [cytosol] + H2O [cytosol] + L-Prolinylglycine [periplasm] -> ADP [cytosol] + H+ [cytosol] + Phosphate [cytosol] + L-Prolinylglycine [cytosol]
   Genes: (k141_41_28 and k141_41_29 and k141_41_31) or (k141_41_28 and k141_41_29 and k141_41_30 and k141_41_31)
   MetaNetX MNXR103190

95. Putrescine transport via ABC system (periplasm), EC 3.6.3.31
   ATP [cytosol] + H2O [cytosol] + Putrescine [periplasm] -> ADP [cytosol] + H+ [cytosol] + Phosphate [cytosol] + Putrescine [cytosol]
   Genes: k141_21_91 or k141_32_128 or (k141_21_91 and k141_32_127) or (k141_32_127 and k141_32_128) or (k141_32_126 and k141_32_127 and k141_32_128) or (k141_32_126 and k141_32_127 and k141_56_52) or (k141_32_126 and k141_32_127 and k141_71_73)
   Rhea 29995, 29996; MetaNetX MNXR103338

96. R 3 Hydroxy acid transport diffusion C50   periplasm
   3 Hydroxypentanoic acid [periplasm] <-> 3 Hydroxypentanoic acid [cytosol]

97. D-ribose transport via ABC system (periplasm), EC 3.6.3.17
   ATP [cytosol] + H2O [cytosol] + D-Ribose [periplasm] -> ADP [cytosol] + H+ [cytosol] + Phosphate [cytosol] + D-Ribose [cytosol]
   Genes: k141_22_37 or k141_47_23 or k141_70_11 or k141_77_250 or k141_82_43
   Rhea 29903, 29904; MetaNetX MNXR104034

98. Salmochelin S4 transport via ABC system periplasm
   ATP [cytosol] + H2O [cytosol] + Salmochelin-S4 [cytosol] -> ADP [cytosol] + H+ [cytosol] + Phosphate [cytosol] + Salmochelin-S4 [periplasm]
   Genes: k141_22_31 or k141_33_72
   MetaNetX MNXR104260

99. Sucrose transport via PEP:Pyr  (periplasm)
   Phosphoenolpyruvate [cytosol] + Sucrose [periplasm] -> Pyruvate [cytosol] + Sucrose 6-phosphate [cytosol]
   Genes: k141_24_67 or (k141_38_27 and k141_41_25) or (k141_21_42 and k141_38_27 and k141_41_25)
   MetaNetX MNXR104643

100. D Tagatose transport via PEPPyr PTS periplasm
   Phosphoenolpyruvate [cytosol] + D-Tagatose [periplasm] -> Pyruvate [cytosol] + D-Tagatose-1-phosphate [cytosol]
   Genes: k141_41_25 and k141_52_22 and k141_81_38
   MetaNetX MNXR104711

101. L-threonine transport via ABC system (periplasm)
   ATP [cytosol] + H2O [cytosol] + L-Threonine [periplasm] -> ADP [cytosol] + H+ [cytosol] + Phosphate [cytosol] + L-Threonine [cytosol]
   Genes: k141_37_14 and k141_37_15 and k141_37_16 and k141_37_17 and k141_37_18
   MetaNetX MNXR104849

102. Trehalose transport via PEP:Pyr PTS (periplasm), EC 2.7.1.69
   Phosphoenolpyruvate [cytosol] + Trehalose [periplasm] -> Pyruvate [cytosol] + Alpha,alpha'-Trehalose 6-phosphate [cytosol]
   Genes: k141_81_84 or (k141_38_24 and k141_38_27) or (k141_41_25 and k141_76_69) or (k141_38_24 and k141_38_27 and k141_41_25) or (k141_38_24 and k141_41_25 and k141_76_69)
   MetaNetX MNXR104931

103. Uracil transport in via proton symport (periplasm)
   H+ [periplasm] + Uracil [periplasm] -> H+ [cytosol] + Uracil [cytosol]
   Genes: k141_52_104
   Rhea 29239, 29240; MetaNetX MNXR105148

104. Urea transport via facilitate diffusion (periplasm)
   Urea [periplasm] <-> Urea [cytosol]
   Rhea 32799, 32800; MetaNetX MNXR105156

105. Xanthine transport in via proton symport (periplasm)
   H+ [periplasm] + Xanthine [periplasm] -> H+ [cytosol] + Xanthine [cytosol]
   Genes: k141_52_104
   Rhea 29663, 29664; MetaNetX MNXR105227

106. Autoinducer-2 ABC transporter
   ATP [cytosol] + H2O [cytosol] + (2R,4S)-2-methyl-2,3,3,4-tetrahydroxytetrahydrofuran [periplasm] -> ADP [cytosol] + H+ [cytosol] + (2R,4S)-2-methyl-2,3,3,4-tetrahydroxytetrahydrofuran [cytosol] + Phosphate [cytosol]
   Genes: k141_5_51

107. Quorum signal AI-2 exporter
   (2R,4S)-2-methyl-2,3,3,4-tetrahydroxytetrahydrofuran [cytosol] -> (2R,4S)-2-methyl-2,3,3,4-tetrahydroxytetrahydrofuran [periplasm]

108. L-arabinose transport via ABC system (periplasm), EC 3.6.3.17
   L-Arabinose [periplasm] + ATP [cytosol] + H2O [cytosol] -> ADP [cytosol] + L-Arabinose [cytosol] + H+ [cytosol] + Phosphate [cytosol]
   Genes: k141_77_250
   MetaNetX MNXR95935

109. L-arabinose transport via proton antiport (periplasm)
   L-Arabinose [cytosol] + H+ [periplasm] -> L-Arabinose [periplasm] + H+ [cytosol]
   MetaNetX MNXR95937

110. Chromate transport via ABC system (periplasm)
   ATP [cytosol] + Chromate [periplasm] + H2O [cytosol] -> ADP [cytosol] + Chromate [cytosol] + H+ [cytosol] + Phosphate [cytosol]
   Genes: k141_21_91 or k141_62_31
   MetaNetX MNXR96912

111. Chromate transport out via proton antiport (cytoplasm to periplasm)
   Chromate [cytosol] + H+ [periplasm] -> Chromate [periplasm] + H+ [cytosol]
   Genes: k141_77_216
   MetaNetX MNXR96913

112. L-cysteine export via ABC system (cytoplasm to periplasm), EC 3.6.3.21
   ATP [cytosol] + L-Cysteine [cytosol] + H2O [cytosol] -> ADP [cytosol] + L-Cysteine [periplasm] + H+ [cytosol] + Phosphate [cytosol]
   Genes: (k141_32_36 and k141_82_46) or (k141_38_16 and k141_38_17) or (k141_38_17 and k141_40_63) or (k141_38_17 and k141_82_46)
   Rhea 29783, 29784; MetaNetX MNXR97026

113. L-cysteine uptake via ABC system (periplasm), EC 3.6.3.21
   ATP [cytosol] + L-Cysteine [periplasm] + H2O [cytosol] -> ADP [cytosol] + L-Cysteine [cytosol] + H+ [cytosol] + Phosphate [cytosol]
   Genes: (k141_32_101 and k141_77_176) or (k141_77_175 and k141_77_176)
   Rhea 29783, 29784; MetaNetX MNXR97025

114. D-arabinose transport via ABC system (periplasm)
   D Arabinose [periplasm] + ATP [cytosol] + H2O [cytosol] -> ADP [cytosol] + D Arabinose [cytosol] + H+ [cytosol] + Phosphate [cytosol]
   Genes: k141_77_250
   MetaNetX MNXR95934

115. D-arabinose transport via proton antiport (periplasm)
   D Arabinose [cytosol] + H+ [periplasm] -> D Arabinose [periplasm] + H+ [cytosol]
   MetaNetX MNXR97149

116. Glycine betaine transport via ABC system (periplasm)
   ATP [cytosol] + Glycine betaine [periplasm] + H2O [cytosol] -> ADP [cytosol] + Glycine betaine [cytosol] + H+ [cytosol] + Phosphate [cytosol]
   Genes: k141_62_31 or k141_77_179 or (k141_62_30 and k141_62_31)
   Rhea 32783, 32784; MetaNetX MNXR100314

117. Glycine betaine transport via proton antiport (periplasm)
   Glycine betaine [cytosol] + H+ [periplasm] -> Glycine betaine [periplasm] + H+ [cytosol]

118. Glycine transport in via sodium symport (periplasm)
   Glycine [periplasm] + Sodium [periplasm] -> Glycine [cytosol] + Sodium [cytosol]
   Genes: k141_62_24
   MetaNetX MNXR100351

119. Glycine transport via facillitated diffusion
   Glycine [cytosol] <-> Glycine [periplasm]

120. Glutathione export via ABC system (cytoplasm to periplasm)
   ATP [cytosol] + Reduced glutathione [cytosol] + H2O [cytosol] -> ADP [cytosol] + Reduced glutathione [periplasm] + H+ [cytosol] + Phosphate [cytosol]
   Genes: k141_32_36 or (k141_32_36 and k141_82_46) or (k141_38_16 and k141_38_17) or (k141_38_17 and k141_40_63) or (k141_38_17 and k141_82_46)
   Rhea 29787, 29788; MetaNetX MNXR100447

121. Reduced glutathione via ABC system (periplasm)
   ATP [cytosol] + Reduced glutathione [periplasm] + H2O [cytosol] -> ADP [cytosol] + Reduced glutathione [cytosol] + H+ [cytosol] + Phosphate [cytosol]
   Genes: (k141_41_30 and k141_41_31) or (k141_41_29 and k141_41_30 and k141_41_31)
   Rhea 29787, 29788; MetaNetX MNXR100448

122. L-isoleucine transport via ABC system (periplasm)
   ATP [cytosol] + H2O [cytosol] + L-Isoleucine [periplasm] -> ADP [cytosol] + H+ [cytosol] + L-Isoleucine [cytosol] + Phosphate [cytosol]
   Genes: k141_77_175 or (k141_37_14 and k141_37_15 and k141_37_16 and k141_37_17) or (k141_37_14 and k141_37_15 and k141_37_16 and k141_37_17 and k141_37_18)
   Rhea 29819, 29820; MetaNetX MNXR100821

123. L-isoleucine transport out via proton antiport (periplasm)
   H+ [periplasm] + L-Isoleucine [cytosol] -> H+ [cytosol] + L-Isoleucine [periplasm]

124. L-isoleucine reversible transport via proton symport (periplasm)
   H+ [periplasm] + L-Isoleucine [periplasm] -> H+ [cytosol] + L-Isoleucine [cytosol]
   Genes: k141_49_48
   MetaNetX MNXR100822

125. Manganese transport in via permease (no H+)
   Manganese [cytosol] -> Manganese [periplasm]
   Genes: k141_30_11

126. Manganese (Mn+2) transport in via proton symport (periplasm)
   H+ [periplasm] + Manganese [periplasm] -> H+ [cytosol] + Manganese [cytosol]
   Genes: k141_47_23
   Rhea 29007, 29008; MetaNetX MNXR101681

127. Spermidine transport via ABC system (periplasm), EC 3.6.3.31
   ATP [cytosol] + H2O [cytosol] + Spermidine [periplasm] -> ADP [cytosol] + H+ [cytosol] + Phosphate [cytosol] + Spermidine [cytosol]
   Genes: k141_21_91 or k141_32_128 or (k141_21_91 and k141_32_127) or (k141_32_127 and k141_32_128)
   Rhea 29999, 30000; MetaNetX MNXR104494

128. Spermidine transport out via proton antiport (periplasm)
   H+ [periplasm] + Spermidine [cytosol] -> H+ [cytosol] + Spermidine [periplasm]
   Rhea 28735, 28736; MetaNetX MNXR104497

129. L-valine transport via ABC system (periplasm)
   ATP [cytosol] + H2O [cytosol] + L-Valine [periplasm] -> ADP [cytosol] + H+ [cytosol] + Phosphate [cytosol] + L-Valine [cytosol]
   Genes: k141_77_175 or (k141_37_14 and k141_37_15 and k141_37_16 and k141_37_17) or (k141_37_14 and k141_37_15 and k141_37_16 and k141_37_17 and k141_37_18)
   Rhea 29803, 29804; MetaNetX MNXR105187

130. L-valine transport out via proton antiport (periplasm)
   H+ [periplasm] + L-Valine [cytosol] -> H+ [cytosol] + L-Valine [periplasm]

131. L-valine reversible transport via proton symport (periplasm)
   H+ [periplasm] + L-Valine [periplasm] -> H+ [cytosol] + L-Valine [cytosol]
   Genes: k141_49_48
   MetaNetX MNXR105188